SRR9274744.asm1 (Gibbons-Lab/2021_microbiome_course_data): Alternate Carbon, Levulinate Metabolism
Organism: an organism or community that the file does not name
7 reactions and 2 genes.
The model file names no subsystems; reactions are grouped by the subsystem or pathway that their identifiers have in BiGG, VMH, KEGG or MetaCyc, so a group may be only a fragment of its pathway.

- 4 Oxopentanoate + ATP + CoA → 4 Oxopentanoyl CoA + AMP + Diphosphate in the cytosol. Levulinate CoA ligase, encoded by k141_111_38.
- 4 Oxopentanoyl CoA + H+ + NADH → 4 Hydroxypentanoyl CoA + NAD+ in the cytosol. 4 Oxopentanoyl CoA 4 dehydrogenase (NAD), encoded by k141_148_16.
- 4 Hydroxypentanoyl CoA + ATP → 4 Phosphooxypentanoyl CoA + ADP + H+ in the cytosol. 4 Hydroxypentanoyl CoA kinase, no gene assigned.
- 4 Phosphooxypentanoyl CoA → 3 Pentenoyl CoA + Phosphate in the cytosol. 4 (Phosphooxy pentanoyl CoA mutase, no gene assigned.
- 3 Pentenoyl CoA ⇌ 2 Pentenoyl CoA in the cytosol. 4 (Phosphooxy pentanoyl CoA mutase, no gene assigned.
- 2 Pentenoyl CoA + H2O → 3-Hydroxypentoyl-CoA in the cytosol. 4 (Phosphooxy pentanoyl CoA mutase, no gene assigned.
- 4 Oxopentanoyl CoA + H+ + NADPH → 4 Hydroxypentanoyl CoA + NADP+ in the cytosol. 4 Oxopentanoyl CoA 4 dehydrogenase (NADP), encoded by k141_148_16.

Genes: k141_148_16, k141_111_38